Pathway: Biosynthesis of secondary metabolites - Thiolapillus brandeum (part 2 of 2)
KEGG pathway tbn01110
Organism: Thiolapillus brandeum (Prokaryotes > Bacteria > other Gammaproteobacteria > Thiolapillus)
Projected from a reference pathway through KEGG orthologs, so not all of it need apply to this organism.

[Further reactions]
D-Ribulose 1,5-bisphosphate <=> 2-Phosphoglycolate + 3-Phospho-D-glycerate. D-Ribulose 1,5-bisphosphate + Oxygen <=> 3-Phospho-D-glycerate + 2-Phosphoglycolate (R03140, EC 4.1.1.39). Catalysed by ribulose-bisphosphate carboxylase large chain: TBH_C1651.
2-Phosphoglycolate <=> Glycolate. 2-Phosphoglycolate + H2O <=> Glycolate + Orthophosphate (R01334, EC 3.1.3.18). Catalysed by phosphoglycolate phosphatase: TBH_C0052, TBH_C1549, TBH_C1606.
Glycolate + Oxygen <=> Glyoxylate + Hydrogen peroxide (R00475, EC 1.1.3.15). Catalysed by glycolate dehydrogenase iron-sulfur subunit: TBH_C0152.
Glycine <=> L-Serine. 5,10-Methylenetetrahydrofolate + Glycine + H2O <=> Tetrahydrofolate + L-Serine (R00945, EC 2.1.2.1). Catalysed by glycine hydroxymethyltransferase: TBH_C0835.
Hydroxypyruvate <=> D-Glycerate. D-Glycerate + NAD+ <=> Hydroxypyruvate + NADH + H+ (R01388, EC 1.1.1.29). Catalysed by glycerate dehydrogenase: TBH_C0032.
Glycine <=> Ammonia. Glycine + Tetrahydrofolate + NAD+ <=> 5,10-Methylenetetrahydrofolate + Ammonia + CO2 + NADH + H+ (R01221, EC 1.4.1.27). Catalysed by glycine cleavage system P protein (glycine dehydrogenase) subunit 1: TBH_C0133; glycine cleavage system P protein (glycine dehydrogenase) subunit 2: TBH_C0132; dihydrolipoyl dehydrogenase: TBH_C1055, TBH_C1420; glycine cleavage system T protein (aminomethyltransferase): TBH_C0135; glycine cleavage system H protein: TBH_C0134.
3,4-Dihydroxy-L-phenylalanine <=> 4,5-seco-Dopa. 3,4-Dihydroxy-L-phenylalanine + Oxygen <=> 4,5-seco-Dopa (R08836, EC 1.13.11.-). Catalysed by 4,5-DOPA dioxygenase extradiol: TBH_C0925.
D-Fructose 6-phosphate <=> D-Mannose 6-phosphate. D-Mannose 6-phosphate <=> D-Fructose 6-phosphate (R00772, EC 5.3.1.8). Catalysed by mannose-1-phosphate guanylyltransferase / mannose-6-phosphate isomerase: TBH_C0589.
D-Mannose 6-phosphate <=> D-Mannose 1-phosphate (R01818, EC 5.4.2.8). Catalysed by phosphomannomutase: TBH_C1593; phosphomannomutase / phosphoglucomutase: TBH_C1019.
D-Mannose 1-phosphate <=> GDP-mannose. GTP + D-Mannose 1-phosphate <=> Diphosphate + GDP-mannose (R00885, EC 2.7.7.13). Catalysed by mannose-1-phosphate guanylyltransferase / mannose-6-phosphate isomerase: TBH_C0589.
Anthraniloyl-CoA <=> 2-Methylquinolin-4-ol. Anthraniloyl-CoA + 2 Malonyl-CoA <=> 2-Methylquinolin-4-ol + 3 CO2 + 3 CoA (R12049, EC 2.3.1.-). Catalysed by acyl carrier protein: TBH_C1110, TBH_C1434.
Indoleglycerol phosphate <=> Indole. Indoleglycerol phosphate <=> Indole + D-Glyceraldehyde 3-phosphate (R02340, EC 4.2.1.20). Catalysed by tryptophan synthase alpha chain: TBH_C1291; tryptophan synthase beta chain: trpB, TBH_C1290.
L-Methionine <=> S-Adenosyl-L-methionine. Orthophosphate + Diphosphate + S-Adenosyl-L-methionine <=> ATP + L-Methionine + H2O (R00177, EC 2.5.1.6). Catalysed by S-adenosylmethionine synthetase: TBH_C2581.
L-Serine <=> O-Acetyl-L-serine. L-Serine + Acetyl-CoA <=> O-Acetyl-L-serine + CoA (R00586, EC 2.3.1.30). Catalysed by serine O-acetyltransferase: TBH_C1081.
Chorismate <=> Prephenate (R01715, EC 5.4.99.5). Catalysed by chorismate mutase / prephenate dehydratase: TBH_C2131.
Prephenate <=> Phenylpyruvate. Prephenate <=> Phenylpyruvate + H2O + CO2 (R01373, EC 4.2.1.51). Catalysed by chorismate mutase / prephenate dehydratase: TBH_C2131.
Phenylpyruvate <=> L-Phenylalanine. L-Phenylalanine + 2-Oxoglutarate <=> Phenylpyruvate + L-Glutamate (R00694, EC 2.6.1.1, 2.6.1.9). Catalysed by aspartate aminotransferase: TBH_C1486; histidinol-phosphate aminotransferase: TBH_C0449, TBH_C2120.
Siroheme <=> 12,18-Didecarboxysiroheme. Siroheme <=> 12,18-Didecarboxysiroheme + 2 CO2 (R12000, EC 4.1.1.111). Catalysed by siroheme decarboxylase: TBH_C2678, TBH_C2679, TBH_C2680, TBH_C2681.
L-Arogenate <=> L-Phenylalanine. L-Arogenate <=> L-Phenylalanine + H2O + CO2 (R00691, EC 4.2.1.51). Catalysed by chorismate mutase / prephenate dehydratase: TBH_C2131.
L-Glutamate + L-Cysteine => gamma-L-Glutamyl-L-cysteine. ATP + L-Glutamate + L-Cysteine <=> ADP + Orthophosphate + gamma-L-Glutamyl-L-cysteine (R00894, EC 6.3.2.2). Catalysed by glutamate---cysteine ligase: TBH_C2258.
trans,trans-Farnesyl diphosphate <=> di-trans,poly-cis-Undecaprenyl diphosphate. trans,trans-Farnesyl diphosphate + 8 Isopentenyl diphosphate <=> di-trans,poly-cis-Undecaprenyl diphosphate + 8 Diphosphate (R06447, EC 2.5.1.31). Catalysed by undecaprenyl diphosphate synthase: TBH_C1155.
trans,trans-Farnesyl diphosphate <=> all-trans-Octaprenyl diphosphate. trans,trans-Farnesyl diphosphate + 5 Isopentenyl diphosphate <=> all-trans-Octaprenyl diphosphate + 5 Diphosphate (R09248, EC 2.5.1.90). Catalysed by octaprenyl-diphosphate synthase: TBH_C0975.
S-Farnesyl protein <=> Protein C-terminal S-farnesyl-L-cysteine. S-Farnesyl protein + H2O <=> Protein C-terminal S-farnesyl-L-cysteine + Peptide (R09845, EC 3.4.24.84). Catalysed by STE24 endopeptidase: TBH_C1521.
Acyl-carrier protein + Malonyl-CoA <=> Malonyl-[acyl-carrier protein]. Malonyl-CoA + Acyl-carrier protein <=> CoA + Malonyl-[acyl-carrier protein] (R01626, EC 2.3.1.39). Catalysed by [acyl-carrier-protein] S-malonyltransferase: TBH_C1432.
Acetyl-CoA <=> Malonyl-CoA. ATP + Acetyl-CoA + HCO3- <=> ADP + Orthophosphate + Malonyl-CoA (R00742, EC 6.4.1.2). Catalysed by acetyl-CoA carboxylase, biotin carboxylase subunit: TBH_C0010; acetyl-CoA carboxylase carboxyl transferase subunit alpha: TBH_C1167; acetyl-CoA carboxylase carboxyl transferase subunit beta: TBH_C1292; acetyl-CoA carboxylase biotin carboxyl carrier protein: TBH_C0011.
Acetate <=> Acetyl-CoA. ATP + Acetate + CoA <=> AMP + Diphosphate + Acetyl-CoA (R00235, EC 6.2.1.1). Catalysed by acetyl-CoA synthetase: TBH_C1059.
Acetaldehyde <=> Acetate. Acetaldehyde + NADP+ + H2O <=> Acetate + NADPH + H+ (R00711, EC 1.2.1.-). Catalysed by aldehyde dehydrogenase: TBH_C1075.
Malonyl-CoA <=> Dodecanoyl-[acyl-carrier protein]. Malonyl-CoA + Acetyl-CoA <=> Dodecanoyl-[acyl-carrier protein] (R11671). Catalysed by 3-oxoacyl-[acyl-carrier protein] reductase: TBH_C0923, TBH_C1119, TBH_C1433; enoyl-[acyl-carrier protein] reductase I: TBH_C0725; [acyl-carrier-protein] S-malonyltransferase: TBH_C1432.
L-Aspartate <=> Oxaloacetate. L-Aspartate + 2-Oxoglutarate <=> Oxaloacetate + L-Glutamate (R00355, EC 2.6.1.1). Catalysed by aspartate aminotransferase: TBH_C1486.
Pyruvate <=> Phosphoenolpyruvate. ATP + Pyruvate + H2O <=> AMP + Phosphoenolpyruvate + Orthophosphate (R00199, EC 2.7.9.2). Catalysed by pyruvate, water dikinase: TBH_C0886.
Pyruvate <=> Phosphoenolpyruvate. ATP + Pyruvate <=> ADP + Phosphoenolpyruvate (R00200, EC 2.7.1.40). Catalysed by pyruvate kinase: TBH_C2221, TBH_C2576.
Pyruvate <=> Acetyl-CoA. Pyruvate + CoA + NAD+ <=> Acetyl-CoA + CO2 + NADH + H+ (R00209, EC 1.2.1.104). Catalysed by pyruvate dehydrogenase E1 component subunit alpha: TBH_C1768; pyruvate dehydrogenase E1 component subunit beta: TBH_C1769; pyruvate dehydrogenase E1 component: TBH_C1053; dihydrolipoyl dehydrogenase: TBH_C1055, TBH_C1420; pyruvate dehydrogenase E2 component (dihydrolipoyllysine-residue acetyltransferase): TBH_C1054, TBH_C1770.
Pyruvate <=> Acetyl-CoA. 2 Reduced ferredoxin + Acetyl-CoA + CO2 + 2 H+ <=> 2 Oxidized ferredoxin + Pyruvate + CoA (R01196, EC 1.2.7.1). Catalysed by pyruvate-ferredoxin/flavodoxin oxidoreductase: TBH_C0804, TBH_C0894.
4-Coumarate <=> 4-Hydroxystyrene. 4-Coumarate <=> 4-Hydroxystyrene + CO2 (R02952, EC 4.1.1.102). Catalysed by flavin prenyltransferase: TBH_C0202.
L-Tyrosine <=> 3-(4-Hydroxyphenyl)pyruvate. L-Tyrosine + 2-Oxoglutarate <=> 3-(4-Hydroxyphenyl)pyruvate + L-Glutamate (R00734, EC 2.6.1.1, 2.6.1.9). Catalysed by aspartate aminotransferase: TBH_C1486; histidinol-phosphate aminotransferase: TBH_C0449, TBH_C2120.
Dimethylallyl diphosphate <=> tRNA containing 6-isopentenyladenosine. Dimethylallyl diphosphate + tRNA adenine <=> Diphosphate + tRNA containing 6-isopentenyladenosine (R01122, EC 2.5.1.75). Catalysed by tRNA dimethylallyltransferase: TBH_C2097.
Dimethylallyl diphosphate <=> 1-Hydroxy-2-methyl-2-butenyl 4-diphosphate. Dimethylallyl diphosphate + 2 Oxidized ferredoxin + H2O <=> 1-Hydroxy-2-methyl-2-butenyl 4-diphosphate + 2 Reduced ferredoxin + 2 H+ (R08210, EC 1.17.7.4). Catalysed by 4-hydroxy-3-methylbut-2-en-1-yl diphosphate reductase: TBH_C2334.
Menaquinone <=> Menaquinol. Menaquinone + H+ + NADH <=> Menaquinol + NAD+ (R02964, EC 1.6.5.2). Catalysed by NAD(P)H dehydrogenase (quinone): TBH_C2393.
Phylloquinol <=> Phylloquinone. Phylloquinone + NADH + H+ <=> Phylloquinol + NAD+ (R03816, EC 1.6.5.2). Catalysed by NAD(P)H dehydrogenase (quinone): TBH_C2393.
2-Oxoglutarate <=> Succinyl-CoA. 2-Oxoglutarate + CoA + NAD+ <=> Succinyl-CoA + CO2 + NADH + H+ (R08549, EC 1.2.1.105). Catalysed by 2-oxoglutarate dehydrogenase E1 component: TBH_C1609; dihydrolipoyl dehydrogenase: TBH_C1055, TBH_C1420; 2-oxoglutarate dehydrogenase E2 component (dihydrolipoamide succinyltransferase): TBH_C1610.
L-Glutamate <=> 2-Oxoglutarate. 2 L-Glutamate + NADP+ <=> L-Glutamine + 2-Oxoglutarate + NADPH + H+ (R00114, EC 1.4.1.13). Catalysed by glutamate synthase (NADPH) large chain: gltB (TBH_C0169); glutamate synthase (NADPH) small chain: gltD (TBH_C0170).
L-Glutamate <=> L-Glutamyl 5-phosphate. ATP + L-Glutamate <=> ADP + L-Glutamyl 5-phosphate (R00239, EC 2.7.2.11). Catalysed by glutamate 5-kinase: TBH_C0979.
L-Glutamate <=> N-Acetyl-L-glutamate. Acetyl-CoA + L-Glutamate <=> CoA + N-Acetyl-L-glutamate (R00259, EC 2.3.1.1). Catalysed by glutamate N-acetyltransferase / amino-acid N-acetyltransferase: TBH_C0569; amino-acid N-acetyltransferase: TBH_C2193.
N-Acetyl-L-glutamate <=> N-Acetyl-L-glutamate 5-phosphate. ATP + N-Acetyl-L-glutamate <=> ADP + N-Acetyl-L-glutamate 5-phosphate (R02649, EC 2.7.2.8). Catalysed by acetylglutamate kinase: TBH_C1020.
Uroporphyrinogen I <=> Coproporphyrinogen I. Uroporphyrinogen I <=> Coproporphyrinogen I + 4 CO2 (R04972, EC 4.1.1.37). Catalysed by uroporphyrinogen decarboxylase: hemE.
3-Phospho-D-glycerate <=> 3-Phospho-D-glyceroyl phosphate. ATP + 3-Phospho-D-glycerate <=> ADP + 3-Phospho-D-glyceroyl phosphate (R01512, EC 2.7.2.3). Catalysed by phosphoglycerate kinase: TBH_C2577.
3-Phospho-D-glycerate <=> 3-Phosphonooxypyruvate. 3-Phospho-D-glycerate + NAD+ <=> 3-Phosphonooxypyruvate + NADH + H+ (R01513, EC 1.1.1.95). Catalysed by D-3-phosphoglycerate dehydrogenase / 2-oxoglutarate reductase: TBH_C2132.
L-Serine <=> Pyruvate. L-Serine <=> Pyruvate + Ammonia (R00220, EC 4.3.1.19). Catalysed by threonine dehydratase: TBH_C0145.
O-Phospho-L-serine <=> 3-Phosphonooxypyruvate. O-Phospho-L-serine + 2-Oxoglutarate <=> 3-Phosphonooxypyruvate + L-Glutamate (R04173, EC 2.6.1.52). Catalysed by phosphoserine aminotransferase: TBH_C2133.
L-Homocysteine <=> L-Methionine. 5-Methyltetrahydrofolate + L-Homocysteine <=> Tetrahydrofolate + L-Methionine (R00946, EC 2.1.1.13). Catalysed by 5-methyltetrahydrofolate--homocysteine methyltransferase: TBH_C2747.
2-(2'-Methylthio)ethylmalic acid <=> 3-(2'-Methylthio)ethylmalic acid (R08620, EC 4.2.1.170). Catalysed by 3-isopropylmalate/(R)-2-methylmalate dehydratase large subunit: TBH_C1282.
2-Oxo-5-methylthiopentanoic acid <=> Homomethionine. 2-Oxo-5-methylthiopentanoic acid + L-Amino acid <=> Homomethionine + 2-Oxo acid (R08622, EC 2.6.1.-). Catalysed by branched-chain amino acid aminotransferase: TBH_C2311, TBH_C2804.
L-Homocysteine <=> L-Methionine. 5-Methyltetrahydropteroyltri-L-glutamate + L-Homocysteine <=> Tetrahydropteroyltri-L-glutamate + L-Methionine (R04405, EC 2.1.1.14). Catalysed by 5-methyltetrahydropteroyltriglutamate--homocysteine methyltransferase: metE (TBH_C2548).
D-Glycerate <=> 2-Phospho-D-glycerate. D-Glycerate + ATP <=> 2-Phospho-D-glycerate + ADP (R08572, EC 2.7.1.165). Catalysed by glycerate 2-kinase: TBH_C1328.
2-Phospho-D-glycerate <=> Phosphoenolpyruvate. 2-Phospho-D-glycerate <=> Phosphoenolpyruvate + H2O (R00658, EC 4.2.1.11). Catalysed by enolase 1/2/3: TBH_C1657.
2-Phospho-D-glycerate <=> 3-Phospho-D-glycerate (R01518, EC 5.4.2.11, 5.4.2.12). Catalysed by 2,3-bisphosphoglycerate-dependent phosphoglycerate mutase: TBH_C1761; 2,3-bisphosphoglycerate-independent phosphoglycerate mutase: TBH_C0340.
Ammonia <=> L-Glutamine. L-Glutamine + H2O <=> L-Glutamate + Ammonia (R00256, EC 6.3.5.5). Catalysed by carbamoyl-phosphate synthase large subunit: TBH_C1718; carbamoyl-phosphate synthase small subunit: TBH_C1719.
L-Proline <=> (S)-1-Pyrroline-5-carboxylate. L-Proline + NAD+ <=> (S)-1-Pyrroline-5-carboxylate + NADH + H+ (R01248, EC 1.5.1.2). Catalysed by pyrroline-5-carboxylate reductase: TBH_C2605.
L-Proline <=> (S)-1-Pyrroline-5-carboxylate. L-Proline + NADP+ <=> (S)-1-Pyrroline-5-carboxylate + NADPH + H+ (R01251, EC 1.5.1.2). Catalysed by pyrroline-5-carboxylate reductase: TBH_C2605.
CDP-diacylglycerol <=> Phosphatidylserine. CDP-diacylglycerol + L-Serine <=> CMP + Phosphatidylserine (R01800, EC 2.7.8.8). Catalysed by CDP-diacylglycerol---serine O-phosphatidyltransferase: TBH_C1825.
Phosphatidylserine <=> Phosphatidylethanolamine. Phosphatidylserine <=> Phosphatidylethanolamine + CO2 (R02055, EC 4.1.1.65). Catalysed by phosphatidylserine decarboxylase: TBH_C0656.
Phosphatidate <=> CDP-diacylglycerol. CTP + Phosphatidate <=> Diphosphate + CDP-diacylglycerol (R01799, EC 2.7.7.41). Catalysed by phosphatidate cytidylyltransferase: TBH_C1156.
Phosphatidate <=> 1-Acyl-sn-glycerol 3-phosphate. Phosphatidate + CoA <=> 1-Acyl-sn-glycerol 3-phosphate + Acyl-CoA (R02241, EC 2.3.1.51). Catalysed by 1-acyl-sn-glycerol-3-phosphate acyltransferase: TBH_C0005.
1,2-Diacyl-sn-glycerol <=> Phosphatidate. ATP + 1,2-Diacyl-sn-glycerol <=> ADP + Phosphatidate (R02240, EC 2.7.1.107). Catalysed by diacylglycerol kinase (ATP): TBH_C0131.
L-Glutamate 5-semialdehyde <=> L-Glutamyl 5-phosphate. L-Glutamate 5-semialdehyde + Orthophosphate + NADP+ <=> L-Glutamyl 5-phosphate + NADPH + H+ (R03313, EC 1.2.1.41). Catalysed by glutamate-5-semialdehyde dehydrogenase: proA (TBH_C2735).
N-Acetyl-L-glutamate 5-semialdehyde <=> N-Acetyl-L-glutamate 5-phosphate. N-Acetyl-L-glutamate 5-semialdehyde + Orthophosphate + NADP+ <=> N-Acetyl-L-glutamate 5-phosphate + NADPH + H+ (R03443, EC 1.2.1.38). Catalysed by N-acetyl-gamma-glutamyl-phosphate reductase: TBH_C2668.
sn-Glycerol 3-phosphate <=> Glycerone phosphate. sn-Glycerol 3-phosphate + NAD+ <=> Glycerone phosphate + NADH + H+ (R00842, EC 1.1.1.94). Catalysed by glycerol-3-phosphate dehydrogenase (NAD(P)+): TBH_C0336.
sn-Glycerol 3-phosphate <=> Glycerone phosphate. sn-Glycerol 3-phosphate + NADP+ <=> Glycerone phosphate + NADPH + H+ (R00844, EC 1.1.1.94). Catalysed by glycerol-3-phosphate dehydrogenase (NAD(P)+): TBH_C0336.
sn-Glycerol 3-phosphate <=> Glycerone phosphate. sn-Glycerol 3-phosphate + FAD <=> Glycerone phosphate + FADH2 (R00848, EC 1.1.5.3). Catalysed by glycerol-3-phosphate dehydrogenase subunit C: TBH_C2226.
sn-Glycerol 3-phosphate <=> 1-Acyl-sn-glycerol 3-phosphate. Acyl phosphate + sn-Glycerol 3-phosphate <=> 1-Acyl-sn-glycerol 3-phosphate + Orthophosphate (R12241, EC 2.3.1.275). Catalysed by acyl phosphate:glycerol-3-phosphate acyltransferase: TBH_C2060.
D-Ribulose 5-phosphate <=> D-Xylulose 5-phosphate (R01529, EC 5.1.3.1). Catalysed by ribulose-phosphate 3-epimerase: rpe (TBH_C0051).
2-Polyprenyl-6-methoxyphenol <=> 2-Polyprenyl-6-methoxy-1,4-benzoquinone. 2-Polyprenyl-6-methoxyphenol + Oxygen <=> 2-Polyprenyl-6-methoxy-1,4-benzoquinone + H2O (R08773, EC 1.14.13.-). Catalysed by 2-octaprenyl-6-methoxyphenol hydroxylase: TBH_C0138.
2-Polyprenyl-6-methoxy-1,4-benzoquinone <=> 2-Polyprenyl-3-methyl-6-methoxy-1,4-benzoquinone. 2-Polyprenyl-6-methoxy-1,4-benzoquinone + S-Adenosyl-L-methionine <=> 2-Polyprenyl-3-methyl-6-methoxy-1,4-benzoquinone + S-Adenosyl-L-homocysteine (R08774). Catalysed by demethylmenaquinone methyltransferase / 2-methoxy-6-polyprenyl-1,4-benzoquinol methylase: TBH_C0347.
2-Polyprenyl-3-methyl-6-methoxy-1,4-benzoquinone <=> 2-Polyprenyl-3-methyl-5-hydroxy-6-methoxy-1,4-benzoquinone. 2-Polyprenyl-3-methyl-6-methoxy-1,4-benzoquinone + Reduced acceptor + Oxygen <=> 2-Polyprenyl-3-methyl-5-hydroxy-6-methoxy-1,4-benzoquinone + Acceptor + H2O (R08775, EC 1.14.13.-). Catalysed by 3-demethoxyubiquinol 3-hydroxylase: TBH_C0153.
D-Fructose 6-phosphate <=> D-Fructose 1,6-bisphosphate. ATP + D-Fructose 6-phosphate <=> ADP + D-Fructose 1,6-bisphosphate (R00756, EC 2.7.1.11). Catalysed by ATP-dependent phosphofructokinase / diphosphate-dependent phosphofructokinase: pfkA (TBH_C0104), pfkA (TBH_C2415).
D-Fructose 1,6-bisphosphate <=> Glycerone phosphate + D-Glyceraldehyde 3-phosphate (R01068, EC 4.1.2.13). Catalysed by fructose-bisphosphate aldolase, class I: TBH_C1778; fructose-bisphosphate aldolase, class II: TBH_C2575.
D-Glyceraldehyde 3-phosphate <=> Glycerone phosphate (R01015, EC 5.3.1.1). Catalysed by triosephosphate isomerase (TIM): TBH_C1212.
D-Glyceraldehyde 3-phosphate <=> 3-Phospho-D-glyceroyl phosphate. D-Glyceraldehyde 3-phosphate + Orthophosphate + NAD+ <=> 3-Phospho-D-glyceroyl phosphate + NADH + H+ (R01061, EC 1.2.1.12). Catalysed by glyceraldehyde 3-phosphate dehydrogenase (phosphorylating): gapA (TBH_C2578).
D-Glyceraldehyde 3-phosphate + D-Fructose 6-phosphate <=> D-Erythrose 4-phosphate + D-Xylulose 5-phosphate. D-Fructose 6-phosphate + D-Glyceraldehyde 3-phosphate <=> D-Erythrose 4-phosphate + D-Xylulose 5-phosphate (R01067, EC 2.2.1.1). Catalysed by transketolase: tkt (TBH_C2579).
D-Glyceraldehyde 3-phosphate + Sedoheptulose 7-phosphate <=> D-Xylulose 5-phosphate + D-Ribose 5-phosphate. Sedoheptulose 7-phosphate + D-Glyceraldehyde 3-phosphate <=> D-Ribose 5-phosphate + D-Xylulose 5-phosphate (R01641, EC 2.2.1.1). Catalysed by transketolase: tkt.
D-Ribose 5-phosphate <=> 5-Phospho-alpha-D-ribose 1-diphosphate. ATP + D-Ribose 5-phosphate <=> AMP + 5-Phospho-alpha-D-ribose 1-diphosphate (R01049, EC 2.7.6.1). Catalysed by ribose-phosphate pyrophosphokinase: prsA (TBH_C0283), TBH_C1336.
D-Ribose 5-phosphate <=> D-Ribulose 5-phosphate (R01056, EC 5.3.1.6). Catalysed by ribose 5-phosphate isomerase A: rpiA (TBH_C0146).
D-Fructose 6-phosphate <=> D-Fructose 1,6-bisphosphate. Diphosphate + D-Fructose 6-phosphate <=> Orthophosphate + D-Fructose 1,6-bisphosphate (R00764, EC 2.7.1.90). Catalysed by ATP-dependent phosphofructokinase / diphosphate-dependent phosphofructokinase: pfkA.
2-Oxoadipate <=> Glutaryl-CoA. 2-Oxoadipate + CoA + NAD+ <=> Glutaryl-CoA + CO2 + NADH + H+ (R01933, EC 1.2.1.-). Catalysed by dihydrolipoyl dehydrogenase: TBH_C1055, TBH_C1420; 2-oxoglutarate dehydrogenase E2 component (dihydrolipoamide succinyltransferase): TBH_C1610.
Indole <=> L-Tryptophan. L-Serine + Indole <=> L-Tryptophan + H2O (R00674, EC 4.2.1.20). Catalysed by tryptophan synthase alpha chain: TBH_C1291; tryptophan synthase beta chain: trpB, TBH_C1290.
Prephenate <=> 3-(4-Hydroxyphenyl)pyruvate. Prephenate + NAD+ <=> 3-(4-Hydroxyphenyl)pyruvate + CO2 + NADH + H+ (R01728, EC 1.3.1.12). Catalysed by prephenate dehydrogenase: TBH_C2119.
Isocitrate <=> Oxalosuccinate. Isocitrate + NADP+ <=> Oxalosuccinate + NADPH + H+ (R01899, EC 1.1.1.42). Catalysed by isocitrate dehydrogenase: TBH_C1684.
Oxalosuccinate <=> 2-Oxoglutarate. Oxalosuccinate <=> 2-Oxoglutarate + CO2 (R00268, EC 1.1.1.42). Catalysed by isocitrate dehydrogenase: TBH_C1684.
(S)-Malate <=> Fumarate. (S)-Malate <=> Fumarate + H2O (R01082, EC 4.2.1.2). Catalysed by fumarate hydratase, class I: TBH_C1612.
D-Glucose 1-phosphate <=> alpha-D-Glucose 6-phosphate (R00959, EC 5.4.2.2). Catalysed by phosphomannomutase / phosphoglucomutase: TBH_C1019.
alpha-D-Glucose 6-phosphate <=> beta-D-Glucose 6-phosphate (R02739, EC 5.3.1.9). Catalysed by glucose-6-phosphate isomerase: pgi (TBH_C2272).
beta-D-Glucose 6-phosphate <=> D-Glucono-1,5-lactone 6-phosphate. beta-D-Glucose 6-phosphate + NADP+ <=> D-Glucono-1,5-lactone 6-phosphate + NADPH + H+ (R02736, EC 1.1.1.363, 1.1.1.49). Catalysed by glucose-6-phosphate 1-dehydrogenase: TBH_C1742.
D-Glucono-1,5-lactone 6-phosphate <=> 6-Phospho-D-gluconate. D-Glucono-1,5-lactone 6-phosphate + H2O <=> 6-Phospho-D-gluconate (R02035, EC 3.1.1.31). Catalysed by 6-phosphogluconolactonase: TBH_C1741.
6-Phospho-D-gluconate <=> D-Ribulose 5-phosphate. 6-Phospho-D-gluconate + NADP+ <=> D-Ribulose 5-phosphate + CO2 + NADPH + H+ (R01528, EC 1.1.1.44). Catalysed by 6-phosphogluconate dehydrogenase: TBH_C0383.
6-Phospho-D-gluconate <=> D-Ribulose 5-phosphate. 6-Phospho-D-gluconate + NAD+ <=> D-Ribulose 5-phosphate + CO2 + NADH + H+ (R10221, EC 1.1.1.343). Catalysed by 6-phosphogluconate dehydrogenase: TBH_C0383.
beta-D-Glucose 6-phosphate <=> D-Glucono-1,5-lactone 6-phosphate. beta-D-Glucose 6-phosphate + NAD+ <=> D-Glucono-1,5-lactone 6-phosphate + NADH + H+ (R10907, EC 1.1.1.363). Catalysed by glucose-6-phosphate 1-dehydrogenase: TBH_C1742.
alpha-D-Glucose 6-phosphate <=> beta-D-Fructose 6-phosphate (R02740, EC 5.3.1.9). Catalysed by glucose-6-phosphate isomerase: pgi.
alpha-D-Glucose 6-phosphate <=> D-Fructose 6-phosphate (R13199, EC 5.3.1.9). Catalysed by glucose-6-phosphate isomerase: pgi.
D-Glucose 1-phosphate <=> D-Glucose 6-phosphate (R08639, EC 5.4.2.2). Catalysed by phosphomannomutase / phosphoglucomutase: TBH_C1019.
D-Glucose 6-phosphate <=> D-Glucose. ATP + D-Glucose <=> ADP + D-Glucose 6-phosphate (R00299, EC 2.7.1.2). Catalysed by glucokinase: TBH_C0382.
D-Glucose 6-phosphate <=> D-Fructose 6-phosphate (R00771, EC 5.3.1.9). Catalysed by glucose-6-phosphate isomerase: pgi.
1D-myo-Inositol 3-phosphate <=> myo-Inositol. 1D-myo-Inositol 3-phosphate + H2O <=> myo-Inositol + Orthophosphate (R01187, EC 3.1.3.25). Catalysed by myo-inositol-1(or 4)-monophosphatase: TBH_C2202.
Starch <=> D-Glucose 1-phosphate. Starch + Orthophosphate <=> Amylose + D-Glucose 1-phosphate (R02111, EC 2.4.1.1). Catalysed by glycogen phosphorylase: TBH_C1766, TBH_C2282; 4-alpha-glucanotransferase: TBH_C2275.
L-Homoserine <=> O-Succinyl-L-homoserine. Succinyl-CoA + L-Homoserine <=> CoA + O-Succinyl-L-homoserine (R01777, EC 2.3.1.46). Catalysed by homoserine O-succinyltransferase/O-acetyltransferase: TBH_C0784.
Succinate <=> Succinyl-CoA. ATP + Succinate + CoA <=> ADP + Orthophosphate + Succinyl-CoA (R00405, EC 6.2.1.5). Catalysed by succinyl-CoA synthetase alpha subunit: TBH_C1025; succinyl-CoA synthetase beta subunit: TBH_C1024.
Succinate <=> Fumarate. Quinone + Succinate <=> Hydroquinone + Fumarate (R02164, EC 1.3.5.1). Catalysed by succinate dehydrogenase flavoprotein subunit: TBH_C0862; succinate dehydrogenase iron-sulfur subunit: TBH_C0863; succinate dehydrogenase cytochrome b subunit: TBH_C0860; succinate dehydrogenase membrane anchor subunit: TBH_C0861.
L-Threonine <=> 2-Oxobutanoate. L-Threonine <=> 2-Oxobutanoate + Ammonia (R00996, EC 4.3.1.19). Catalysed by threonine dehydratase: TBH_C0145.
Fe-coproporphyrin III <=> Coproporphyrin III. Fe-coproporphyrin III + 2 H+ <=> Coproporphyrin III + Fe2+ (R11329, EC 4.99.1.9). Catalysed by protoporphyrin/coproporphyrin ferrochelatase: TBH_C1877.
Aminofructose 6-phosphate <=> Iminoerythrose 4-phosphate. Aminofructose 6-phosphate + D-Ribose 5-phosphate <=> Iminoerythrose 4-phosphate + Sedoheptulose 7-phosphate (R06590, EC 2.2.1.1). Catalysed by transketolase: tkt.
AMP <=> ADP. ATP + AMP <=> 2 ADP (R00127, EC 2.7.4.3). Catalysed by adenylate kinase: TBH_C0106, TBH_C0786, TBH_C1424.
IMP <=> 1-(5'-Phosphoribosyl)-5-formamido-4-imidazolecarboxamide. IMP + H2O <=> 1-(5'-Phosphoribosyl)-5-formamido-4-imidazolecarboxamide (R01127, EC 3.5.4.10). Catalysed by phosphoribosylaminoimidazolecarboxamide formyltransferase / IMP cyclohydrolase: TBH_C0076.
IMP <=> Xanthosine 5'-phosphate. IMP + NAD+ + H2O <=> Xanthosine 5'-phosphate + NADH + H+ (R01130, EC 1.1.1.205). Catalysed by IMP dehydrogenase: guaB (TBH_C0666).
Xanthosine 5'-phosphate <=> Xanthine. Xanthosine 5'-phosphate + Diphosphate <=> Xanthine + 5-Phospho-alpha-D-ribose 1-diphosphate (R02142, EC 2.4.2.8). Catalysed by hypoxanthine phosphoribosyltransferase: TBH_C1139.
Xanthosine 5'-phosphate <=> Xanthosine. Xanthosine 5'-phosphate + H2O <=> Xanthosine + Orthophosphate (R02719, EC 3.1.3.5). Catalysed by 5'-nucleotidase: TBH_C0649; 5'/3'-nucleotidase: TBH_C1889.
Sulfate <=> Adenylyl sulfate. ATP + Sulfate <=> Diphosphate + Adenylyl sulfate (R00529, EC 2.7.7.4). Catalysed by sulfate adenylyltransferase: TBH_C1496.
L-Asparagine <=> L-Aspartate. ATP + L-Aspartate + L-Glutamine + H2O <=> AMP + Diphosphate + L-Asparagine + L-Glutamate (R00578, EC 6.3.5.4). Catalysed by asparagine synthase (glutamine-hydrolysing): TBH_C0580, TBH_C0680, TBH_C0750, TBH_C2517.
N-Acetylornithine <=> L-Ornithine. N-Acetylornithine + H2O <=> Acetate + L-Ornithine (R00669, EC 3.5.1.16). Catalysed by acetylornithine deacetylase: TBH_C2192.
Ethanol <=> Acetaldehyde. Ethanol + NAD+ <=> Acetaldehyde + NADH + H+ (R00754, EC 1.1.1.1). Catalysed by S-(hydroxymethyl)glutathione dehydrogenase / alcohol dehydrogenase: TBH_C0219; alcohol dehydrogenase, propanol-preferring: TBH_C2174.
5-Phosphoribosylamine <=> 5-Phospho-alpha-D-ribose 1-diphosphate. 5-Phosphoribosylamine + Diphosphate + L-Glutamate <=> L-Glutamine + 5-Phospho-alpha-D-ribose 1-diphosphate + H2O (R01072, EC 2.4.2.14). Catalysed by amidophosphoribosyltransferase: TBH_C1296.
L-Leucine <=> 4-Methyl-2-oxopentanoate. L-Leucine + 2-Oxoglutarate <=> 4-Methyl-2-oxopentanoate + L-Glutamate (R01090, EC 2.6.1.42). Catalysed by branched-chain amino acid aminotransferase: TBH_C2311, TBH_C2804.
beta-D-Glucose <=> beta-D-Glucose 6-phosphate. ATP + beta-D-Glucose <=> ADP + beta-D-Glucose 6-phosphate (R01600, EC 2.7.1.2). Catalysed by glucokinase: TBH_C0382.
alpha-D-Glucose <=> alpha-D-Glucose 6-phosphate. ATP + alpha-D-Glucose <=> ADP + alpha-D-Glucose 6-phosphate (R01786, EC 2.7.1.2). Catalysed by glucokinase: TBH_C0382.
(S)-3-Hydroxybutanoyl-CoA <=> Acetoacetyl-CoA. (S)-3-Hydroxybutanoyl-CoA + NAD+ <=> Acetoacetyl-CoA + NADH + H+ (R01975, EC 1.1.1.35). Catalysed by 3-hydroxyacyl-CoA dehydrogenase / enoyl-CoA hydratase / 3-hydroxybutyryl-CoA epimerase: TBH_C1748.
N-Acetylornithine <=> N-Acetyl-L-glutamate 5-semialdehyde. N-Acetylornithine + 2-Oxoglutarate <=> N-Acetyl-L-glutamate 5-semialdehyde + L-Glutamate (R02283, EC 2.6.1.11). Catalysed by acetylornithine/N-succinyldiaminopimelate aminotransferase: argD (TBH_C0674).
(S)-3-Hydroxybutanoyl-CoA <=> Crotonoyl-CoA. (S)-3-Hydroxybutanoyl-CoA <=> Crotonoyl-CoA + H2O (R03026, EC 4.2.1.17). Catalysed by 3-hydroxyacyl-CoA dehydrogenase / enoyl-CoA hydratase / 3-hydroxybutyryl-CoA epimerase: TBH_C1748.
5-Phosphoribosylamine <=> 5'-Phosphoribosylglycinamide. ATP + 5-Phosphoribosylamine + Glycine <=> ADP + Orthophosphate + 5'-Phosphoribosylglycinamide (R04144, EC 6.3.4.13). Catalysed by phosphoribosylamine---glycine ligase: TBH_C0075.
5'-Phosphoribosylglycinamide <=> 5'-Phosphoribosyl-N-formylglycinamide. 10-Formyltetrahydrofolate + 5'-Phosphoribosylglycinamide <=> Tetrahydrofolate + 5'-Phosphoribosyl-N-formylglycinamide (R04325, EC 2.1.2.2). Catalysed by phosphoribosylglycinamide formyltransferase 1: purN (TBH_C2287).
5'-Phosphoribosyl-N-formylglycinamide <=> 2-(Formamido)-N1-(5'-phosphoribosyl)acetamidine. ATP + 5'-Phosphoribosyl-N-formylglycinamide + L-Glutamine + H2O <=> ADP + Orthophosphate + 2-(Formamido)-N1-(5'-phosphoribosyl)acetamidine + L-Glutamate (R04463, EC 6.3.5.3). Catalysed by phosphoribosylformylglycinamidine synthase: TBH_C1754.
2-(Formamido)-N1-(5'-phosphoribosyl)acetamidine <=> Aminoimidazole ribotide. ATP + 2-(Formamido)-N1-(5'-phosphoribosyl)acetamidine <=> ADP + Orthophosphate + Aminoimidazole ribotide (R04208, EC 6.3.3.1). Catalysed by phosphoribosylformylglycinamidine cyclo-ligase: purM (TBH_C2286).
Aminoimidazole ribotide <=> 5-Carboxyamino-1-(5-phospho-D-ribosyl)imidazole. ATP + Aminoimidazole ribotide + HCO3- <=> ADP + Orthophosphate + 5-Carboxyamino-1-(5-phospho-D-ribosyl)imidazole (R07404, EC 6.3.4.18). Catalysed by 5-(carboxyamino)imidazole ribonucleotide synthase: TBH_C1645.
5-Carboxyamino-1-(5-phospho-D-ribosyl)imidazole <=> 1-(5-Phospho-D-ribosyl)-5-amino-4-imidazolecarboxylate (R07405, EC 5.4.99.18). Catalysed by 5-(carboxyamino)imidazole ribonucleotide mutase: TBH_C1646.
1-(5-Phospho-D-ribosyl)-5-amino-4-imidazolecarboxylate <=> 1-(5'-Phosphoribosyl)-5-amino-4-(N-succinocarboxamide)-imidazole. ATP + 1-(5-Phospho-D-ribosyl)-5-amino-4-imidazolecarboxylate + L-Aspartate <=> ADP + Orthophosphate + 1-(5'-Phosphoribosyl)-5-amino-4-(N-succinocarboxamide)-imidazole (R04591, EC 6.3.2.6). Catalysed by phosphoribosylaminoimidazole-succinocarboxamide synthase: TBH_C2572.
1-(5'-Phosphoribosyl)-5-amino-4-(N-succinocarboxamide)-imidazole <=> 1-(5'-Phosphoribosyl)-5-amino-4-imidazolecarboxamide. 1-(5'-Phosphoribosyl)-5-amino-4-(N-succinocarboxamide)-imidazole <=> Fumarate + 1-(5'-Phosphoribosyl)-5-amino-4-imidazolecarboxamide (R04559, EC 4.3.2.2). Catalysed by adenylosuccinate lyase: TBH_C1487.
1-(5'-Phosphoribosyl)-5-amino-4-imidazolecarboxamide <=> 1-(5'-Phosphoribosyl)-5-formamido-4-imidazolecarboxamide. 10-Formyltetrahydrofolate + 1-(5'-Phosphoribosyl)-5-amino-4-imidazolecarboxamide <=> Tetrahydrofolate + 1-(5'-Phosphoribosyl)-5-formamido-4-imidazolecarboxamide (R04560, EC 2.1.2.3). Catalysed by phosphoribosylaminoimidazolecarboxamide formyltransferase / IMP cyclohydrolase: TBH_C0076.
(2S,3S)-3-Hydroxy-2-methylbutanoyl-CoA <=> 2-Methylacetoacetyl-CoA. (2S,3S)-3-Hydroxy-2-methylbutanoyl-CoA + NAD+ <=> 2-Methylacetoacetyl-CoA + NADH + H+ (R04203, EC 1.1.1.35). Catalysed by 3-hydroxyacyl-CoA dehydrogenase / enoyl-CoA hydratase / 3-hydroxybutyryl-CoA epimerase: TBH_C1748.
(2S,3S)-3-Hydroxy-2-methylbutanoyl-CoA <=> 2-Methylbut-2-enoyl-CoA. (2S,3S)-3-Hydroxy-2-methylbutanoyl-CoA <=> 2-Methylbut-2-enoyl-CoA + H2O (R04204, EC 4.2.1.17). Catalysed by 3-hydroxyacyl-CoA dehydrogenase / enoyl-CoA hydratase / 3-hydroxybutyryl-CoA epimerase: TBH_C1748.
2-Octaprenyl-6-methoxy-1,4-benzoquinone <=> 2-Octaprenyl-3-methyl-6-methoxy-1,4-benzoquinone. 2-Octaprenyl-6-methoxy-1,4-benzoquinone + S-Adenosyl-L-methionine <=> 2-Octaprenyl-3-methyl-6-methoxy-1,4-benzoquinone + S-Adenosyl-L-homocysteine (R04990). Catalysed by demethylmenaquinone methyltransferase / 2-methoxy-6-polyprenyl-1,4-benzoquinol methylase: TBH_C0347.
2-Octaprenyl-3-methyl-5-hydroxy-6-methoxy-1,4-benzoquinone <=> Ubiquinone-8. 2-Octaprenyl-3-methyl-5-hydroxy-6-methoxy-1,4-benzoquinone + S-Adenosyl-L-methionine <=> Ubiquinone-8 + S-Adenosyl-L-homocysteine (R05614, EC 2.1.1.64). Catalysed by 2-polyprenyl-6-hydroxyphenyl methylase / 3-demethylubiquinone-9 3-methyltransferase: TBH_C2137.
Dihydro-heme d1 <=> Heme d1. Dihydro-heme d1 + Acceptor <=> Heme d1 + Reduced acceptor (R12698). Catalysed by dihydro-heme d1 dehydrogenase: TBH_C2684.
UDP-glucose <=> D-Glucose 1-phosphate. UTP + D-Glucose 1-phosphate <=> Diphosphate + UDP-glucose (R00289, EC 2.7.7.9). Catalysed by UTP--glucose-1-phosphate uridylyltransferase: TBH_C1956.
D-Fructose <=> D-Fructose 6-phosphate. ATP + D-Fructose <=> ADP + D-Fructose 6-phosphate (R00760, EC 2.7.1.4). Catalysed by fructokinase: TBH_C0642.
Enzyme N6-(dihydrolipoyl)lysine + NAD+ <=> Enzyme N6-(lipoyl)lysine + NADH + H+ (R07618, EC 1.8.1.4). Catalysed by dihydrolipoyl dehydrogenase: TBH_C1055, TBH_C1420.

[Other genes on the map]
ppdK (TBH_C0699): pyruvate, orthophosphate dikinase [K01006; EC 2.7.9.1]
TBH_C1430: glycerol-3-phosphate acyltransferase PlsX [K03621; EC 2.3.1.274]
TBH_C0179: enediyne biosynthesis protein E4 [K21162]
TBH_C1908: conserved hypothetical protein [K24843]

[Modules complete in this genome]
Valine/isoleucine biosynthesis, pyruvate => valine / 2-oxobutanoate => isoleucine (M00019)
Shikimate pathway, phosphoenolpyruvate + erythrose-4P => chorismate (M00022)
Tryptophan biosynthesis, chorismate => tryptophan (M00023)
Riboflavin biosynthesis, plants and bacteria, GTP => riboflavin/FMN/FAD (M00125)
Histidine biosynthesis, PRPP => histidine (M00026)
Ubiquinone biosynthesis, prokaryotes, chorismate (+ polyprenyl-PP) => ubiquinol (M00117)
Heme biosynthesis, plants and bacteria, glutamate => heme (M00121)
Leucine biosynthesis, 2-oxoisovalerate => 2-oxoisocaproate (M00432)
Siroheme biosynthesis, glutamyl-tRNA => siroheme (M00846)
dTDP-L-Rha biosynthesis, Glc-1P => dTDP-L-Rha (M00793)
Ubiquinone biosynthesis, O2-independent, prokaryotes, chorismate (+ polyprenyl-PP) => ubiquinol (M00989)
